One subsystem of Path2Models BMID000000140291, a genome-scale metabolic model of Bacillus cereus (strain ATCC 14579 / DSM 31): 3 reactions and 7 genes.
The model assigns no subsystems; reactions are grouped by the KEGG pathway of their KEGG reaction, so a group may be only a fragment of its pathway. Arrows are two-way because the pipeline did not curate directions.

reaction | equation | compartment | EC | gene rule | PMID
4-(2-Aminoethyl)-1,2-benzenediol:oxygen oxidoreductase(deaminating)(flavin-containing) | H2O + dopamine + dioxygen ⇌ 3,4-dihydroxyphenylacetaldehyde + NH4(+) + hydrogen peroxide | intracellular | 1.4.3.21, 1.4.3.4, 1.4.3.6, 1.4.9.2 | BC1925 or BC2016 or MetaCyc_GJEU_1925_MONOMER or MetaCyc_GJEU_2016_MONOMER | -
L-Tyrosine:oxygen oxidoreductase (deaminating) | H(+) + H2O + dioxygen + L-tyrosine zwitterion ⇌ H(+) + NH4(+) + 3-(4-hydroxyphenyl)pyruvate + hydrogen peroxide | intracellular | 1.4.3.2 | BC1518 or BC1546 or BC2940 | -
L-tyrosine:2-oxoglutarate aminotransferase | 2-oxoglutarate + L-tyrosine zwitterion ⇌ 3-(4-hydroxyphenyl)pyruvate + L-glutamate | intracellular | 2.6.1.1, 2.6.1.5, 2.6.1.57, 2.6.1.9 | BC1546 or BC1518 or BC2940 | -

Subsystem: Isoquinoline alkaloid biosynthesis